Transport in an organism or community that the file does not name
Subsystem of model (O2U/Lepto-Gluc-Metab), a genome-scale metabolic model of an organism or community that the file does not name. It holds 33 reactions.
The model file names no subsystems; reactions are grouped by the subsystem or pathway that their identifiers have in BiGG, VMH, KEGG or MetaCyc, so a group may be only a fragment of its pathway.

- BIOT [extracellular] → BIOT [cytosol]. TRANS-RXN0-240.cp, no gene assigned.
- L-Valine [extracellular] → L-Valine [cytosol]. Trans-Rxnbwi-115362.Ce.Maizeexp.Val_Val, no gene assigned.
- Folate [extracellular] → Folate [cytosol]. Folate Transport (Plasma Membrane), no gene assigned.
- L-Lysine [extracellular] → L-Lysine [cytosol]. L-lysine transport via diffusion (extracellular to periplasm), no gene assigned.
- L-Isoleucine [extracellular] → L-Isoleucine [cytosol]. L-isoleucine transport via diffusion (extracellular to periplasm), no gene assigned.
- Mn2+ [extracellular] → Mn2+ [cytosol]. manganese transport in via permease (no H+), no gene assigned.
- L-Arginine [extracellular] → L-Arginine [cytosol]. L-arginine transport via diffusion (extracellular to periplasm), no gene assigned.
- Co2+ [extracellular] → Co2+ [cytosol]. cobalt (Co+2) transport via diffusion (extracellular to periplasm), no gene assigned.
- K+ [extracellular] → K+ [cytosol]. Potassium uptake (EC 1.A.1.-.-), no gene assigned.
- PAN [extracellular] → PAN [cytosol]. Pantothenate transport via diffusion, no gene assigned.
- Thiamin [extracellular] → Thiamin [cytosol]. Thiamine transport via diffusion (extracellular to periplasm), no gene assigned.
- HYXN [extracellular] → HYXN [cytosol]. Hypoxanthine transport (periplasm), no gene assigned.
- L-Methionine [extracellular] → L-Methionine [cytosol]. L-methionine transport via diffusion (extracellular to periplasm), no gene assigned.
- L-Cysteine [extracellular] → L-Cysteine [cytosol]. L-cysteine transport via diffusion (extracellular to periplasm), no gene assigned.
- Pyridoxol [extracellular] → Pyridoxol [cytosol]. Vitamin B6 Transport (Plasma Membrane), no gene assigned.
- L-Leucine [extracellular] → L-Leucine [cytosol]. L-leucine transport via diffusion (extracellular to periplasm), no gene assigned.
- L-Tryptophan [extracellular] → L-Tryptophan [cytosol]. tryptophan uptake, no gene assigned.
- Nicotinamide [extracellular] → Nicotinamide [cytosol]. Nicotinamide Transport, no gene assigned.
- L-Histidine [extracellular] → L-Histidine [cytosol]. L-histidine transport via diffusion (extracellular to periplasm), no gene assigned.
- Phosphate [extracellular] → Phosphate [cytosol]. phosphate transport via diffusion (extracellular to periplasm), no gene assigned.
- Riboflavin [extracellular] → Riboflavin [cytosol]. Riboflavin permease, no gene assigned.
- Cl- [extracellular] → Cl- [cytosol]. chloride (Cl-1) transport via diffusion (extracellular to periplasm), no gene assigned.
- L-Glutamate [extracellular] + L-Proline [extracellular] → L-Glutamate [cytosol] + L-Proline [cytosol]. -, no gene assigned.
- L-Tyrosine [extracellular] → L-Tyrosine [cytosol]. L-tyrosine transport via diffusion (extracellular to periplasm), no gene assigned.
- Mg [extracellular] → Mg [cytosol]. magnesium transport in/out via permease (no H+) (EC 1.A.35.-.-), no gene assigned.
- Ca2+ [extracellular] → Ca2+ [cytosol]. calcium (Ca+2) transport via diffusion (extracellular to periplasm), no gene assigned.
- L-Asparagine [extracellular] → L-Asparagine [cytosol]. Trans-Rxnbwi-115362.Ce.Maizeexp.Asn_Asn, no gene assigned.
- L-Glutamine [extracellular] → L-Glutamine [cytosol]. L-glutamine transport via diffusion (extracellular to periplasm), no gene assigned.
- D-Glucose [extracellular] → D-Glucose [cytosol]. glucose transport via diffusion (extracellular to periplasm), no gene assigned.
- L-Alanine [extracellular] + Na+ [extracellular] → L-Alanine [cytosol] + Na+ [cytosol]. Alanine-Sodium Symporter, no gene assigned.
- L-Threonine [extracellular] → L-Threonine [cytosol]. L-threonine transport via diffusion (extracellular to periplasm), no gene assigned.
- L-Serine [extracellular] → L-Serine [cytosol]. L-serine transport via diffusion (extracellular to periplasm), no gene assigned.
- L-Phenylalanine [extracellular] → L-Phenylalanine [cytosol]. L-phenylalanine transport via diffusion (extracellular to periplasm), no gene assigned.